One subsystem of Lactobacillus plantarum strain SF15C (Tjmoutinho/Lactobacillus), a genome-scale metabolic model of Lactiplantibacillus plantarum: 15 reactions and 15 genes.
The model file names no subsystems; reactions are grouped by the subsystem or pathway that their identifiers have in BiGG, VMH, KEGG or MetaCyc, so a group may be only a fragment of its pathway.

1. 5-Amino-2-oxopentanoate:2-oxoglutarate aminotransferase, EC 2.6.1.9
   2-Oxoglutarate + L-histidinol-phosphate <-> L-Glutamate + imidazole acetol-phosphate  (cytosol)
   Genes: 1590_._595_._peg_._896

2. N-Formimino-L-glutamate formiminohydrolase, EC 3.5.3.8
   L-Glutamate + Formamide -> H2O + N-Formimino-L-glutamate  (cytosol)
   Genes: 1590_._595_._peg_._2050

3. 5-Formiminotetrahydrofolate:L-glutamate N-formiminotransferase, EC 2.1.2.5
   L-Glutamate + 5-Formiminotetrahydrofolate <-> Tetrahydrofolate + N-Formimino-L-glutamate  (cytosol)
   Genes: 1590_._595_._peg_._1888

4. 1-(5-phospho-D-ribosyl)-ATP:diphosphate phospho-alpha-D-ribosyl-transferase, EC 2.4.2.17
   ATP + PRPP -> PPi + H+ + Phosphoribosyl-ATP  (cytosol)
   Genes: 1590_._595_._peg_._905

5. Phosphoribosyl-ATP pyrophosphohydrolase, EC 3.6.1.31
   H2O + Phosphoribosyl-ATP -> PPi + 2 H+ + Phosphoribosyl-AMP  (cytosol)
   Genes: 1590_._595_._peg_._897 and 1590_._595_._peg_._898

6. 1-(5-phospho-D-ribosyl)-AMP 1,6-hydrolase, EC 3.5.4.19
   H2O + Phosphoribosyl-AMP <-> phosphoribosylformiminoaicar-phosphate  (cytosol)
   Genes: 1590_._595_._peg_._897 and 1590_._595_._peg_._898

7. N-(5'-Phospho-D-ribosylformimino)-5-amino-1- (5''-phospho-D-ribosyl)-4-imidazolecarboxamide ketol-isomerase, EC 5.3.1.16
   H+ + phosphoribosylformiminoaicar-phosphate <-> phosphoribulosylformimino-AICAR-phosphate  (cytosol)
   Genes: 1590_._595_._peg_._900

8. Imidazole-glycerol-3-phosphate synthase, EC 2.4.2.-, 4.1.3.-, 4.3.2.10
   L-Glutamine + phosphoribulosylformimino-AICAR-phosphate -> L-Glutamate + 2 H+ + D-erythro-imidazol-glycerol-phosphate + AICAR  (cytosol)
   Genes: 1590_._595_._peg_._899

9. D-erythro-1-(Imidazol-4-yl)glycerol 3-phosphate hydro-lyase, EC 4.2.1.19
   D-erythro-imidazol-glycerol-phosphate -> H2O + imidazole acetol-phosphate  (cytosol)
   Genes: 1590_._595_._peg_._902 or 1590_._595_._peg_._16

10. L-Histidinol-phosphate phosphohydrolase, EC 3.1.3.15
   H2O + L-histidinol-phosphate -> Phosphate + L-Histidinol  (cytosol)
   Genes: 1590_._595_._peg_._906

11. L-Histidinol:NAD+ oxidoreductase, EC 1.1.1.23
   NAD + L-Histidinol <-> NADH + H+ + L-Histidinal  (cytosol)
   Genes: 1590_._595_._peg_._903 or 1590_._595_._peg_._903

12. L-Histidinal:NAD+ oxidoreductase, EC 1.1.1.23
   H2O + NAD + L-Histidinal -> NADH + 2 H+ + L-Histidine  (cytosol)
   Genes: 1590_._595_._peg_._903 or 1590_._595_._peg_._903

13. beta-Alanyl-N(pai)-methyl-L-histidine hydrolase, EC 3.4.13.20, 3.4.13.5
   H2O + Anserine <-> beta-Alanine + 1-Methylhistidine  (cytosol)
   Genes: 1590_._595_._peg_._2472

14. N-Formyl-L-aspartate amidohydrolase, EC 3.5.1.15, 3.5.1.8
   H2O + N-Formyl-L-aspartate <-> L-Aspartate + Formate  (cytosol)
   Genes: 1590_._595_._peg_._2207

15. Imidazole acetaldehyde:NAD+ oxidoreductase, EC 1.2.1.3
   H2O + NAD + Imidazole acetaldehyde -> NADH + 2 H+ + 4-Imidazoleacetate  (cytosol)
   Genes: 1590_._595_._peg_._2947

Genes: 1590_._595_._peg_._896, 1590_._595_._peg_._905, 1590_._595_._peg_._906, 1590_._595_._peg_._903, 1590_._595_._peg_._897, 1590_._595_._peg_._898, 1590_._595_._peg_._2472, 1590_._595_._peg_._900, 1590_._595_._peg_._2207, 1590_._595_._peg_._899, 1590_._595_._peg_._2947, 1590_._595_._peg_._2050, 1590_._595_._peg_._902, 1590_._595_._peg_._16, 1590_._595_._peg_._1888

Subsystem: Histidine metabolism